One subsystem of ecModel of iML1515 (NBISweden/workshop_omics_integration), a genome-scale metabolic model of Escherichia coli str. K-12 substr. MG1655: 550 reactions and 9 genes (part 3 of 4).
The model file names no subsystems; reactions are grouped by the subsystem or pathway that their identifiers have in BiGG, VMH, KEGG or MetaCyc, so a group may be only a fragment of its pathway.

281. N-acetyl-D-galactosamine transport via diffusion (extracellular to periplasm)
   N-Acetyl-D-galactosamine [extracellular space] -> N-Acetyl-D-galactosamine [periplasm]
   Genes: ompN [b1377] or phoE [b0241] or ompF [b0929] or ompC [b2215]

282. N-acetyl-D-galactosamine transport via diffusion (extracellular to periplasm) (reversible)
   N-Acetyl-D-galactosamine [periplasm] -> N-Acetyl-D-galactosamine [extracellular space]
   Genes: ompN [b1377] or phoE [b0241] or ompF [b0929] or ompC [b2215]

283. D-glucuronate 1-phosphate transport via diffusion (extracellular to periplasm)
   D-Glucuronate 1-phosphate [extracellular space] -> D-Glucuronate 1-phosphate [periplasm]
   Genes: ompN [b1377] or phoE [b0241] or ompF [b0929] or ompC [b2215]

284. D-glucuronate 1-phosphate transport via diffusion (extracellular to periplasm) (reversible)
   D-Glucuronate 1-phosphate [periplasm] -> D-Glucuronate 1-phosphate [extracellular space]
   Genes: ompN [b1377] or phoE [b0241] or ompF [b0929] or ompC [b2215]

285. UDP-D-glucuronate transport via diffusion (extracellular to periplasm)
   UDP-D-glucuronate [extracellular space] -> UDP-D-glucuronate [periplasm]
   Genes: ompN [b1377] or phoE [b0241] or ompF [b0929] or ompC [b2215]

286. UDP-D-glucuronate transport via diffusion (extracellular to periplasm) (reversible)
   UDP-D-glucuronate [periplasm] -> UDP-D-glucuronate [extracellular space]
   Genes: ompN [b1377] or phoE [b0241] or ompF [b0929] or ompC [b2215]

287. Isethionate transport via diffusion (extracellular to periplasm)
   Isethionic acid [extracellular space] -> Isethionic acid [periplasm]
   Genes: ompN [b1377] or phoE [b0241] or ompF [b0929] or ompC [b2215]

288. Isethionate transport via diffusion (extracellular to periplasm) (reversible)
   Isethionic acid [periplasm] -> Isethionic acid [extracellular space]
   Genes: ompN [b1377] or phoE [b0241] or ompF [b0929] or ompC [b2215]

289. UDPglucose transport via diffusion (extracellular to periplasm)
   UDPglucose [extracellular space] -> UDPglucose [periplasm]
   Genes: ompN [b1377] or phoE [b0241] or ompF [b0929] or ompC [b2215]

290. UDPglucose transport via diffusion (extracellular to periplasm) (reversible)
   UDPglucose [periplasm] -> UDPglucose [extracellular space]
   Genes: ompN [b1377] or phoE [b0241] or ompF [b0929] or ompC [b2215]

291. UDPgalactose transport via diffusion (extracellular to periplasm)
   UDPgalactose [extracellular space] -> UDPgalactose [periplasm]
   Genes: ompC [b2215] or ompF [b0929] or ompN [b1377] or phoE [b0241]

292. UDPgalactose transport via diffusion (extracellular to periplasm) (reversible)
   UDPgalactose [periplasm] -> UDPgalactose [extracellular space]
   Genes: ompC [b2215] or ompF [b0929] or ompN [b1377] or phoE [b0241]

293. N-acetyl-D-glucosamine 1-phosphate transport via diffusion (extracellular to periplasm)
   N-Acetyl-D-glucosamine 1-phosphate [extracellular space] -> N-Acetyl-D-glucosamine 1-phosphate [periplasm]
   Genes: ompN [b1377] or phoE [b0241] or ompF [b0929] or ompC [b2215]

294. N-acetyl-D-glucosamine 1-phosphate transport via diffusion (extracellular to periplasm) (reversible)
   N-Acetyl-D-glucosamine 1-phosphate [periplasm] -> N-Acetyl-D-glucosamine 1-phosphate [extracellular space]
   Genes: ompN [b1377] or phoE [b0241] or ompF [b0929] or ompC [b2215]

295. UDP-N-acetyl-D-glucosamine transport via diffusion (extracellular to periplasm)
   UDP-N-acetyl-D-glucosamine [extracellular space] -> UDP-N-acetyl-D-glucosamine [periplasm]
   Genes: ompN [b1377] or phoE [b0241] or ompF [b0929] or ompC [b2215]

296. UDP-N-acetyl-D-glucosamine transport via diffusion (extracellular to periplasm) (reversible)
   UDP-N-acetyl-D-glucosamine [periplasm] -> UDP-N-acetyl-D-glucosamine [extracellular space]
   Genes: ompN [b1377] or phoE [b0241] or ompF [b0929] or ompC [b2215]

297. UDP-N-acetyl-D-galactosamine transport via diffusion (extracellular to periplasm)
   UDP-N-acetyl-D-galactosamine [extracellular space] -> UDP-N-acetyl-D-galactosamine [periplasm]
   Genes: ompN [b1377] or phoE [b0241] or ompF [b0929] or ompC [b2215]

298. UDP-N-acetyl-D-galactosamine transport via diffusion (extracellular to periplasm) (reversible)
   UDP-N-acetyl-D-galactosamine [periplasm] -> UDP-N-acetyl-D-galactosamine [extracellular space]
   Genes: ompN [b1377] or phoE [b0241] or ompF [b0929] or ompC [b2215]

299. Methanesulfonate transport via diffusion (extracellular to periplasm)
   Methanesulfonate [extracellular space] -> Methanesulfonate [periplasm]
   Genes: ompN [b1377] or phoE [b0241] or ompF [b0929] or ompC [b2215]

300. Methanesulfonate transport via diffusion (extracellular to periplasm) (reversible)
   Methanesulfonate [periplasm] -> Methanesulfonate [extracellular space]
   Genes: ompN [b1377] or phoE [b0241] or ompF [b0929] or ompC [b2215]

301. Glycerol-2-phosphate transport via diffusion (extracellular to periplasm)
   Glycerol 2-phosphate [extracellular space] -> Glycerol 2-phosphate [periplasm]
   Genes: ompN [b1377] or phoE [b0241] or ompF [b0929] or ompC [b2215]

302. Glycerol-2-phosphate transport via diffusion (extracellular to periplasm) (reversible)
   Glycerol 2-phosphate [periplasm] -> Glycerol 2-phosphate [extracellular space]
   Genes: ompN [b1377] or phoE [b0241] or ompF [b0929] or ompC [b2215]

303. Phospho-L-serine transport via diffusion (extracellular to periplasm)
   O-Phospho-L-serine [extracellular space] -> O-Phospho-L-serine [periplasm]
   Genes: ompN [b1377] or phoE [b0241] or ompF [b0929] or ompC [b2215]

304. Phospho-L-serine transport via diffusion (extracellular to periplasm) (reversible)
   O-Phospho-L-serine [periplasm] -> O-Phospho-L-serine [extracellular space]
   Genes: ompN [b1377] or phoE [b0241] or ompF [b0929] or ompC [b2215]

305. Ribose 5-phosphate transport via diffusion (extracellular to periplasm)
   Alpha-D-Ribose 5-phosphate [extracellular space] -> Alpha-D-Ribose 5-phosphate [periplasm]
   Genes: ompN [b1377] or phoE [b0241] or ompF [b0929] or ompC [b2215]

306. Ribose 5-phosphate transport via diffusion (extracellular to periplasm) (reversible)
   Alpha-D-Ribose 5-phosphate [periplasm] -> Alpha-D-Ribose 5-phosphate [extracellular space]
   Genes: ompN [b1377] or phoE [b0241] or ompF [b0929] or ompC [b2215]

307. Phospho-L-threonine transport via diffusion (extracellular to periplasm)
   L-Threonine O-3-phosphate [extracellular space] -> L-Threonine O-3-phosphate [periplasm]
   Genes: ompN [b1377] or phoE [b0241] or ompF [b0929] or ompC [b2215]

308. Phospho-L-threonine transport via diffusion (extracellular to periplasm) (reversible)
   L-Threonine O-3-phosphate [periplasm] -> L-Threonine O-3-phosphate [extracellular space]
   Genes: ompN [b1377] or phoE [b0241] or ompF [b0929] or ompC [b2215]

309. Phopho-L-tyrosine transport via diffusion (extracellular to periplasm)
   Phosphotyrosine [extracellular space] -> Phosphotyrosine [periplasm]
   Genes: ompN [b1377] or phoE [b0241] or ompF [b0929] or ompC [b2215]

310. Phopho-L-tyrosine transport via diffusion (extracellular to periplasm) (reversible)
   Phosphotyrosine [periplasm] -> Phosphotyrosine [extracellular space]
   Genes: ompN [b1377] or phoE [b0241] or ompF [b0929] or ompC [b2215]

311. Citrate transport via diffusion (extracellular to periplasm)
   Citrate [extracellular space] -> Citrate [periplasm]
   Genes: ompN [b1377] or phoE [b0241] or ompF [b0929] or ompC [b2215]

312. Citrate transport via diffusion (extracellular to periplasm) (reversible)
   Citrate [periplasm] -> Citrate [extracellular space]
   Genes: ompN [b1377] or phoE [b0241] or ompF [b0929] or ompC [b2215]

313. N-Acetyl-D-glucosamine transport via diffusion (extracellular to periplasm)
   N-Acetyl-D-glucosamine [extracellular space] -> N-Acetyl-D-glucosamine [periplasm]
   Genes: ompN [b1377] or phoE [b0241] or ompF [b0929] or ompC [b2215]

314. N-Acetyl-D-glucosamine transport via diffusion (extracellular to periplasm) (reversible)
   N-Acetyl-D-glucosamine [periplasm] -> N-Acetyl-D-glucosamine [extracellular space]
   Genes: ompN [b1377] or phoE [b0241] or ompF [b0929] or ompC [b2215]

315. Glucose 6-phosphate transport via diffusion (extracellular to periplasm)
   D-Glucose 6-phosphate [extracellular space] -> D-Glucose 6-phosphate [periplasm]
   Genes: ompN [b1377] or phoE [b0241] or ompF [b0929] or ompC [b2215]

316. Glucose 6-phosphate transport via diffusion (extracellular to periplasm) (reversible)
   D-Glucose 6-phosphate [periplasm] -> D-Glucose 6-phosphate [extracellular space]
   Genes: ompN [b1377] or phoE [b0241] or ompF [b0929] or ompC [b2215]

317. Molybdate transport via diffusion (extracellular to periplasm)
   Molybdate [extracellular space] -> Molybdate [periplasm]
   Genes: ompN [b1377] or phoE [b0241] or ompF [b0929] or ompC [b2215]

318. Molybdate transport via diffusion (extracellular to periplasm) (reversible)
   Molybdate [periplasm] -> Molybdate [extracellular space]
   Genes: ompN [b1377] or phoE [b0241] or ompF [b0929] or ompC [b2215]

319. Nickel transport via diffusion (extracellular to periplasm)
   Nickel [extracellular space] -> Nickel [periplasm]
   Genes: ompN [b1377] or phoE [b0241] or ompF [b0929] or ompC [b2215]

320. Nickel transport via diffusion (extracellular to periplasm) (reversible)
   Nickel [periplasm] -> Nickel [extracellular space]
   Genes: ompN [b1377] or phoE [b0241] or ompF [b0929] or ompC [b2215]

321. Adenine transport via diffusion (extracellular to periplasm)
   Adenine [extracellular space] -> Adenine [periplasm]
   Genes: ompN [b1377] or phoE [b0241] or ompF [b0929] or ompC [b2215]

322. Adenine transport via diffusion (extracellular to periplasm) (reversible)
   Adenine [periplasm] -> Adenine [extracellular space]
   Genes: ompN [b1377] or phoE [b0241] or ompF [b0929] or ompC [b2215]

323. Agmatine transport via diffusion (extracellular to periplasm)
   Agmatine [extracellular space] -> Agmatine [periplasm]
   Genes: ompN [b1377] or phoE [b0241] or ompF [b0929] or ompC [b2215]

324. Agmatine transport via diffusion (extracellular to periplasm) (reversible)
   Agmatine [periplasm] -> Agmatine [extracellular space]
   Genes: ompN [b1377] or phoE [b0241] or ompF [b0929] or ompC [b2215]

325. L-alanine transport via diffusion (extracellular to periplasm)
   L-Alanine [extracellular space] -> L-Alanine [periplasm]
   Genes: ompC [b2215] or phoE [b0241] or ompN [b1377] or ompF [b0929]

326. L-alanine transport via diffusion (extracellular to periplasm) (reversible)
   L-Alanine [periplasm] -> L-Alanine [extracellular space]
   Genes: ompC [b2215] or phoE [b0241] or ompN [b1377] or ompF [b0929]

327. Beta-alanine transport via diffusion (extracellular to periplasm)
   Beta-Alanine [extracellular space] -> Beta-Alanine [periplasm]
   Genes: ompN [b1377] or phoE [b0241] or ompF [b0929] or ompC [b2215]

328. Beta-alanine transport via diffusion (extracellular to periplasm) (reversible)
   Beta-Alanine [periplasm] -> Beta-Alanine [extracellular space]
   Genes: ompN [b1377] or phoE [b0241] or ompF [b0929] or ompC [b2215]

329. D-Alanine transport via diffusion (extracellular to periplasm)
   D-Alanine [extracellular space] -> D-Alanine [periplasm]
   Genes: ompN [b1377] or phoE [b0241] or ompF [b0929] or ompC [b2215]

330. D-Alanine transport via diffusion (extracellular to periplasm) (reversible)
   D-Alanine [periplasm] -> D-Alanine [extracellular space]
   Genes: ompN [b1377] or phoE [b0241] or ompF [b0929] or ompC [b2215]

331. L-arabinose transport via diffusion (extracellular to periplasm)
   L-Arabinose [extracellular space] -> L-Arabinose [periplasm]
   Genes: ompN [b1377] or phoE [b0241] or ompF [b0929] or ompC [b2215]

332. L-arabinose transport via diffusion (extracellular to periplasm) (reversible)
   L-Arabinose [periplasm] -> L-Arabinose [extracellular space]
   Genes: ompN [b1377] or phoE [b0241] or ompF [b0929] or ompC [b2215]

333. L-arginine transport via diffusion (extracellular to periplasm)
   L-Arginine [extracellular space] -> L-Arginine [periplasm]
   Genes: ompN [b1377] or phoE [b0241] or ompF [b0929] or ompC [b2215]

334. L-arginine transport via diffusion (extracellular to periplasm) (reversible)
   L-Arginine [periplasm] -> L-Arginine [extracellular space]
   Genes: ompN [b1377] or phoE [b0241] or ompF [b0929] or ompC [b2215]

335. L-ascorbate transport via diffusion (extracellular to periplasm)
   L-Ascorbate [extracellular space] -> L-Ascorbate [periplasm]
   Genes: ompN [b1377] or phoE [b0241] or ompF [b0929] or ompC [b2215]

336. L-ascorbate transport via diffusion (extracellular to periplasm) (reversible)
   L-Ascorbate [periplasm] -> L-Ascorbate [extracellular space]
   Genes: ompN [b1377] or phoE [b0241] or ompF [b0929] or ompC [b2215]

337. S-methyl-L-methionine transport via diffusion (extracellular to periplasm)
   S-Methyl-L-methionine [extracellular space] -> S-Methyl-L-methionine [periplasm]
   Genes: ompN [b1377] or phoE [b0241] or ompF [b0929] or ompC [b2215]

338. S-methyl-L-methionine transport via diffusion (extracellular to periplasm) (reversible)
   S-Methyl-L-methionine [periplasm] -> S-Methyl-L-methionine [extracellular space]
   Genes: ompN [b1377] or phoE [b0241] or ompF [b0929] or ompC [b2215]

339. Iron (III) transport via diffusion (extracellular to periplasm)
   Fe3+ [extracellular space] -> Fe3+ [periplasm]
   Genes: ompN [b1377] or phoE [b0241] or ompF [b0929] or ompC [b2215]

340. Iron (III) transport via diffusion (extracellular to periplasm) (reversible)
   Fe3+ [periplasm] -> Fe3+ [extracellular space]
   Genes: ompN [b1377] or phoE [b0241] or ompF [b0929] or ompC [b2215]

341. Magnesium (Mg+2) transport via diffusion (extracellular to periplasm)
   Magnesium [extracellular space] -> Magnesium [periplasm]
   Genes: ompN [b1377] or phoE [b0241] or ompF [b0929] or ompC [b2215]

342. Magnesium (Mg+2) transport via diffusion (extracellular to periplasm) (reversible)
   Magnesium [periplasm] -> Magnesium [extracellular space]
   Genes: ompN [b1377] or phoE [b0241] or ompF [b0929] or ompC [b2215]

343. Zinc (Zn+2) transport via diffusion (extracellular to periplasm)
   Zinc [extracellular space] -> Zinc [periplasm]
   Genes: ompN [b1377] or phoE [b0241] or ompF [b0929] or ompC [b2215]

344. Zinc (Zn+2) transport via diffusion (extracellular to periplasm) (reversible)
   Zinc [periplasm] -> Zinc [extracellular space]
   Genes: ompN [b1377] or phoE [b0241] or ompF [b0929] or ompC [b2215]

345. Cadmium (Cd+2) transport via diffusion (extracellular to periplasm)
   Cadmium [extracellular space] -> Cadmium [periplasm]
   Genes: ompN [b1377] or phoE [b0241] or ompF [b0929] or ompC [b2215]

346. Cadmium (Cd+2) transport via diffusion (extracellular to periplasm) (reversible)
   Cadmium [periplasm] -> Cadmium [extracellular space]
   Genes: ompN [b1377] or phoE [b0241] or ompF [b0929] or ompC [b2215]

347. Arsenite transport via diffusion (extracellular to periplasm)
   Arsenite [extracellular space] -> Arsenite [periplasm]
   Genes: ompN [b1377] or phoE [b0241] or ompF [b0929] or ompC [b2215]

348. Arsenite transport via diffusion (extracellular to periplasm) (reversible)
   Arsenite [periplasm] -> Arsenite [extracellular space]
   Genes: ompN [b1377] or phoE [b0241] or ompF [b0929] or ompC [b2215]

349. 2-O-alpha-mannosyl-D-glycerate transport via diffusion (extracellular to periplasm)
   2(alpha-D-Mannosyl)-D-glycerate [extracellular space] -> 2(alpha-D-Mannosyl)-D-glycerate [periplasm]
   Genes: ompN [b1377] or phoE [b0241] or ompF [b0929] or ompC [b2215]

350. 2-O-alpha-mannosyl-D-glycerate transport via diffusion (extracellular to periplasm) (reversible)
   2(alpha-D-Mannosyl)-D-glycerate [periplasm] -> 2(alpha-D-Mannosyl)-D-glycerate [extracellular space]
   Genes: ompN [b1377] or phoE [b0241] or ompF [b0929] or ompC [b2215]

351. D-fructuronate transport via diffusion (extracellular)
   D-Fructuronate [extracellular space] -> D-Fructuronate [periplasm]
   Genes: ompN [b1377] or phoE [b0241] or ompF [b0929] or ompC [b2215]

352. D-fructuronate transport via diffusion (extracellular) (reversible)
   D-Fructuronate [periplasm] -> D-Fructuronate [extracellular space]
   Genes: ompN [b1377] or phoE [b0241] or ompF [b0929] or ompC [b2215]

353. D-glycerate transport via diffusion (extracellular to periplasm)
   (R)-Glycerate [extracellular space] -> (R)-Glycerate [periplasm]
   Genes: ompN [b1377] or phoE [b0241] or ompF [b0929] or ompC [b2215]

354. D-glycerate transport via diffusion (extracellular to periplasm) (reversible)
   (R)-Glycerate [periplasm] -> (R)-Glycerate [extracellular space]
   Genes: ompN [b1377] or phoE [b0241] or ompF [b0929] or ompC [b2215]

355. Cobalt (Co+2) transport via diffusion (extracellular to periplasm)
   Co2+ [extracellular space] -> Co2+ [periplasm]
   Genes: ompN [b1377] or phoE [b0241] or ompF [b0929] or ompC [b2215]

356. Cobalt (Co+2) transport via diffusion (extracellular to periplasm) (reversible)
   Co2+ [periplasm] -> Co2+ [extracellular space]
   Genes: ompN [b1377] or phoE [b0241] or ompF [b0929] or ompC [b2215]

357. DIMP transport via diffusion (extracellular to periplasm)
   DIMP C10H12N4O7P [extracellular space] -> DIMP C10H12N4O7P [periplasm]
   Genes: ompN [b1377] or phoE [b0241] or ompF [b0929] or ompC [b2215]

358. DIMP transport via diffusion (extracellular to periplasm) (reversible)
   DIMP C10H12N4O7P [periplasm] -> DIMP C10H12N4O7P [extracellular space]
   Genes: ompN [b1377] or phoE [b0241] or ompF [b0929] or ompC [b2215]

359. Xanthosine transport via diffusion (extracellular to periplasm)
   Xanthosine [extracellular space] -> Xanthosine [periplasm]
   Genes: ompN [b1377] or phoE [b0241] or ompF [b0929] or ompC [b2215]

360. Xanthosine transport via diffusion (extracellular to periplasm) (reversible)
   Xanthosine [periplasm] -> Xanthosine [extracellular space]
   Genes: ompN [b1377] or phoE [b0241] or ompF [b0929] or ompC [b2215]

361. Mercury (Hg+2) transport via diffusion (extracellular to periplasm)
   Mercury charged 2 Hg [extracellular space] -> Mercury charged 2 Hg [periplasm]
   Genes: ompN [b1377] or phoE [b0241] or ompF [b0929] or ompC [b2215]

362. Mercury (Hg+2) transport via diffusion (extracellular to periplasm) (reversible)
   Mercury charged 2 Hg [periplasm] -> Mercury charged 2 Hg [extracellular space]
   Genes: ompN [b1377] or phoE [b0241] or ompF [b0929] or ompC [b2215]

363. Dihydroxyacetone transport via diffusion (extracellular to periplasm)
   Dihydroxyacetone [extracellular space] -> Dihydroxyacetone [periplasm]
   Genes: ompN [b1377] or phoE [b0241] or ompF [b0929] or ompC [b2215]

364. Dihydroxyacetone transport via diffusion (extracellular to periplasm) (reversible)
   Dihydroxyacetone [periplasm] -> Dihydroxyacetone [extracellular space]
   Genes: ompN [b1377] or phoE [b0241] or ompF [b0929] or ompC [b2215]

365. Ethanol transport via diffusion (extracellular to periplasm)
   Ethanol [extracellular space] -> Ethanol [periplasm]
   Genes: ompN [b1377] or phoE [b0241] or ompF [b0929] or ompC [b2215]

366. Ethanol transport via diffusion (extracellular to periplasm) (reversible)
   Ethanol [periplasm] -> Ethanol [extracellular space]
   Genes: ompN [b1377] or phoE [b0241] or ompF [b0929] or ompC [b2215]

367. Acetoacetate transport via diffusion (extracellular to periplasm)
   Acetoacetate [extracellular space] -> Acetoacetate [periplasm]
   Genes: ompN [b1377] or phoE [b0241] or ompF [b0929] or ompC [b2215]

368. Acetoacetate transport via diffusion (extracellular to periplasm) (reversible)
   Acetoacetate [periplasm] -> Acetoacetate [extracellular space]
   Genes: ompN [b1377] or phoE [b0241] or ompF [b0929] or ompC [b2215]

369. H2s transport via diffusion (extracellular to periplasm)
   Hydrogen sulfide [extracellular space] -> Hydrogen sulfide [periplasm]
   Genes: phoE [b0241] or ompN [b1377] or ompC [b2215] or ompF [b0929]

370. H2s transport via diffusion (extracellular to periplasm) (reversible)
   Hydrogen sulfide [periplasm] -> Hydrogen sulfide [extracellular space]
   Genes: phoE [b0241] or ompN [b1377] or ompC [b2215] or ompF [b0929]

371. LalaDgluMdapDala (pentapeptide) transport via diffusion (extracellular to periplasm)
   L-alanine-D-glutamate-meso-2,6-diaminoheptanedioate-D-alanine [extracellular space] -> L-alanine-D-glutamate-meso-2,6-diaminoheptanedioate-D-alanine [periplasm]
   Genes: ompN [b1377] or phoE [b0241] or ompF [b0929] or ompC [b2215]

372. LalaDgluMdapDala (pentapeptide) transport via diffusion (extracellular to periplasm) (reversible)
   L-alanine-D-glutamate-meso-2,6-diaminoheptanedioate-D-alanine [periplasm] -> L-alanine-D-glutamate-meso-2,6-diaminoheptanedioate-D-alanine [extracellular space]
   Genes: ompN [b1377] or phoE [b0241] or ompF [b0929] or ompC [b2215]

373. Copper (Cu+2) transport via diffusion (extracellular to periplasm)
   Copper [extracellular space] -> Copper [periplasm]
   Genes: phoE [b0241] or ompN [b1377] or ompC [b2215] or ompF [b0929]

374. Copper (Cu+2) transport via diffusion (extracellular to periplasm) (reversible)
   Copper [periplasm] -> Copper [extracellular space]
   Genes: phoE [b0241] or ompN [b1377] or ompC [b2215] or ompF [b0929]

375. Chloride (Cl-1) transport via diffusion (extracellular to periplasm)
   Chloride [extracellular space] -> Chloride [periplasm]
   Genes: ompN [b1377] or phoE [b0241] or ompF [b0929] or ompC [b2215]

376. Chloride (Cl-1) transport via diffusion (extracellular to periplasm) (reversible)
   Chloride [periplasm] -> Chloride [extracellular space]
   Genes: ompN [b1377] or phoE [b0241] or ompF [b0929] or ompC [b2215]

377. L-proline transport via diffusion (extracellular to periplasm)
   L-Proline [extracellular space] -> L-Proline [periplasm]
   Genes: phoE [b0241] or ompN [b1377] or ompC [b2215] or ompF [b0929]

378. L-proline transport via diffusion (extracellular to periplasm) (reversible)
   L-Proline [periplasm] -> L-Proline [extracellular space]
   Genes: phoE [b0241] or ompN [b1377] or ompC [b2215] or ompF [b0929]

379. D-sorbitol transport via diffusion (extracellular to periplasm)
   D-Sorbitol [extracellular space] -> D-Sorbitol [periplasm]
   Genes: ompN [b1377] or phoE [b0241] or ompF [b0929] or ompC [b2215]

380. D-sorbitol transport via diffusion (extracellular to periplasm) (reversible)
   D-Sorbitol [periplasm] -> D-Sorbitol [extracellular space]
   Genes: ompN [b1377] or phoE [b0241] or ompF [b0929] or ompC [b2215]

381. Alpha-ketoglutarate transport via diffusion (extracellular to periplasm)
   2-Oxoglutarate [extracellular space] -> 2-Oxoglutarate [periplasm]
   Genes: ompN [b1377] or phoE [b0241] or ompF [b0929] or ompC [b2215]

382. Alpha-ketoglutarate transport via diffusion (extracellular to periplasm) (reversible)
   2-Oxoglutarate [periplasm] -> 2-Oxoglutarate [extracellular space]
   Genes: ompN [b1377] or phoE [b0241] or ompF [b0929] or ompC [b2215]

383. Allantoin transport via diffusion (extracellular to periplasm)
   Allantoin [extracellular space] -> Allantoin [periplasm]
   Genes: ompN [b1377] or phoE [b0241] or ompF [b0929] or ompC [b2215]

384. Allantoin transport via diffusion (extracellular to periplasm) (reversible)
   Allantoin [periplasm] -> Allantoin [extracellular space]
   Genes: ompN [b1377] or phoE [b0241] or ompF [b0929] or ompC [b2215]

385. L-asparagine transport via diffusion (extracellular to periplasm)
   L-Asparagine [extracellular space] -> L-Asparagine [periplasm]
   Genes: ompN [b1377] or phoE [b0241] or ompF [b0929] or ompC [b2215]

386. L-asparagine transport via diffusion (extracellular to periplasm) (reversible)
   L-Asparagine [periplasm] -> L-Asparagine [extracellular space]
   Genes: ompN [b1377] or phoE [b0241] or ompF [b0929] or ompC [b2215]

387. Tyramine transport via diffusion (extracellular to periplasm)
   Tyramine [extracellular space] -> Tyramine [periplasm]
   Genes: ompN [b1377] or phoE [b0241] or ompF [b0929] or ompC [b2215]

388. Tyramine transport via diffusion (extracellular to periplasm) (reversible)
   Tyramine [periplasm] -> Tyramine [extracellular space]
   Genes: ompN [b1377] or phoE [b0241] or ompF [b0929] or ompC [b2215]

389. CMP transport via diffusion (extracellular to periplasm)
   CMP C9H12N3O8P [extracellular space] -> CMP C9H12N3O8P [periplasm]
   Genes: ompN [b1377] or phoE [b0241] or ompF [b0929] or ompC [b2215]

390. CMP transport via diffusion (extracellular to periplasm) (reversible)
   CMP C9H12N3O8P [periplasm] -> CMP C9H12N3O8P [extracellular space]
   Genes: ompN [b1377] or phoE [b0241] or ompF [b0929] or ompC [b2215]

391. DUMP transport via diffusion (extracellular to periplasm)
   DUMP C9H11N2O8P [extracellular space] -> DUMP C9H11N2O8P [periplasm]
   Genes: ompN [b1377] or phoE [b0241] or ompF [b0929] or ompC [b2215]

392. DUMP transport via diffusion (extracellular to periplasm) (reversible)
   DUMP C9H11N2O8P [periplasm] -> DUMP C9H11N2O8P [extracellular space]
   Genes: ompN [b1377] or phoE [b0241] or ompF [b0929] or ompC [b2215]

393. XMP transport via diffusion (extracellular to periplasm)
   Xanthosine 5'-phosphate [extracellular space] -> Xanthosine 5'-phosphate [periplasm]
   Genes: ompN [b1377] or phoE [b0241] or ompF [b0929] or ompC [b2215]

394. XMP transport via diffusion (extracellular to periplasm) (reversible)
   Xanthosine 5'-phosphate [periplasm] -> Xanthosine 5'-phosphate [extracellular space]
   Genes: ompN [b1377] or phoE [b0241] or ompF [b0929] or ompC [b2215]

395. LalaDgluMdap (tripeptide) transport via diffusion (extracellular to periplasm)
   L-alanine-D-glutamate-meso-2,6-diaminoheptanedioate [extracellular space] -> L-alanine-D-glutamate-meso-2,6-diaminoheptanedioate [periplasm]
   Genes: ompN [b1377] or phoE [b0241] or ompF [b0929] or ompC [b2215]

396. LalaDgluMdap (tripeptide) transport via diffusion (extracellular to periplasm) (reversible)
   L-alanine-D-glutamate-meso-2,6-diaminoheptanedioate [periplasm] -> L-alanine-D-glutamate-meso-2,6-diaminoheptanedioate [extracellular space]
   Genes: ompN [b1377] or phoE [b0241] or ompF [b0929] or ompC [b2215]

397. GlcNAc-anhMurNAc transport via diffusion (extracellular to periplasm)
   N-Acetyl-D-glucosamine(anhydrous)N-Acetylmuramic acid [extracellular space] -> N-Acetyl-D-glucosamine(anhydrous)N-Acetylmuramic acid [periplasm]
   Genes: ompN [b1377] or phoE [b0241] or ompF [b0929] or ompC [b2215]

398. GlcNAc-anhMurNAc transport via diffusion (extracellular to periplasm) (reversible)
   N-Acetyl-D-glucosamine(anhydrous)N-Acetylmuramic acid [periplasm] -> N-Acetyl-D-glucosamine(anhydrous)N-Acetylmuramic acid [extracellular space]
   Genes: ompN [b1377] or phoE [b0241] or ompF [b0929] or ompC [b2215]

399. Formaldehyde transport via diffusion (extracellular to periplasm)
   Formaldehyde [extracellular space] -> Formaldehyde [periplasm]
   Genes: ompN [b1377] or phoE [b0241] or ompF [b0929] or ompC [b2215]

400. Formaldehyde transport via diffusion (extracellular to periplasm) (reversible)
   Formaldehyde [periplasm] -> Formaldehyde [extracellular space]
   Genes: ompN [b1377] or phoE [b0241] or ompF [b0929] or ompC [b2215]

401. D-cysteine transport via diffusion (extracellular to periplasm)
   D-Cysteine [extracellular space] -> D-Cysteine [periplasm]
   Genes: ompN [b1377] or phoE [b0241] or ompF [b0929] or ompC [b2215]

402. D-cysteine transport via diffusion (extracellular to periplasm) (reversible)
   D-Cysteine [periplasm] -> D-Cysteine [extracellular space]
   Genes: ompN [b1377] or phoE [b0241] or ompF [b0929] or ompC [b2215]

403. Glycero-3-phospho-1-inositol transport via diffusion (extracellular to periplasm)
   Sn-Glycero-3-phospho-1-inositol [extracellular space] -> Sn-Glycero-3-phospho-1-inositol [periplasm]
   Genes: ompN [b1377] or phoE [b0241] or ompF [b0929] or ompC [b2215]

404. Glycero-3-phospho-1-inositol transport via diffusion (extracellular to periplasm) (reversible)
   Sn-Glycero-3-phospho-1-inositol [periplasm] -> Sn-Glycero-3-phospho-1-inositol [extracellular space]
   Genes: ompN [b1377] or phoE [b0241] or ompF [b0929] or ompC [b2215]

405. Glycerophoglycerol transport via diffusion (extracellular to periplasm)
   Glycerophosphoglycerol [extracellular space] -> Glycerophosphoglycerol [periplasm]
   Genes: ompN [b1377] or phoE [b0241] or ompF [b0929] or ompC [b2215]

406. Glycerophoglycerol transport via diffusion (extracellular to periplasm) (reversible)
   Glycerophosphoglycerol [periplasm] -> Glycerophosphoglycerol [extracellular space]
   Genes: ompN [b1377] or phoE [b0241] or ompF [b0929] or ompC [b2215]

407. Glycero-3-phosphoethanolamine transport via diffusion (extracellular to periplasm)
   Sn-Glycero-3-phosphoethanolamine [extracellular space] -> Sn-Glycero-3-phosphoethanolamine [periplasm]
   Genes: ompC [b2215] or ompF [b0929] or ompN [b1377] or phoE [b0241]

408. Glycero-3-phosphoethanolamine transport via diffusion (extracellular to periplasm) (reversible)
   Sn-Glycero-3-phosphoethanolamine [periplasm] -> Sn-Glycero-3-phosphoethanolamine [extracellular space]
   Genes: ompC [b2215] or ompF [b0929] or ompN [b1377] or phoE [b0241]

409. Glycero-3-phosphocholine transport via diffusion (extracellular to periplasm)
   Sn-Glycero-3-phosphocholine [extracellular space] -> Sn-Glycero-3-phosphocholine [periplasm]
   Genes: ompN [b1377] or phoE [b0241] or ompF [b0929] or ompC [b2215]

410. Glycero-3-phosphocholine transport via diffusion (extracellular to periplasm) (reversible)
   Sn-Glycero-3-phosphocholine [periplasm] -> Sn-Glycero-3-phosphocholine [extracellular space]
   Genes: ompN [b1377] or phoE [b0241] or ompF [b0929] or ompC [b2215]

411. DAMP transport via diffusion (extracellular to periplasm)
   DAMP C10H12N5O6P [extracellular space] -> DAMP C10H12N5O6P [periplasm]
   Genes: ompN [b1377] or phoE [b0241] or ompF [b0929] or ompC [b2215]

412. DAMP transport via diffusion (extracellular to periplasm) (reversible)
   DAMP C10H12N5O6P [periplasm] -> DAMP C10H12N5O6P [extracellular space]
   Genes: ompN [b1377] or phoE [b0241] or ompF [b0929] or ompC [b2215]

413. DCMP transport via diffusion (extracellular to periplasm)
   DCMP C9H12N3O7P [extracellular space] -> DCMP C9H12N3O7P [periplasm]
   Genes: ompN [b1377] or phoE [b0241] or ompF [b0929] or ompC [b2215]

Subsystem: Transport, Outer Membrane Porin